4 hydroxyphenylacetate catabolism in an organism or community that the file does not name
Subsystem of SRR9220267.asm1 (Gibbons-Lab/2021_microbiome_course_data), a genome-scale metabolic model of an organism or community that the file does not name. It holds 9 reactions and 6 genes.
The model file names no subsystems; reactions are grouped by the subsystem or pathway that their identifiers have in BiGG, VMH, KEGG or MetaCyc, so a group may be only a fragment of its pathway.

- 4 Hydroxyphenylacetic acid C8H8O3 + H+ + Nicotinamide adenine dinucleotide - reduced + O2 → 3-4-Dihydroxyphenylacetate + H2O + Nicotinamide adenine dinucleotide in the cytosol. 4 hydroxyphenylacetate 3 monooxygenase nadh (EC 1.14.14.9), encoded by k141_243_128.
- 3-4-Dihydroxyphenylacetate + O2 → 2-Hydroxy-5-carboxymethylmuconate-Semialdehyde + H+ in the cytosol. 3 4 dihydroxyphenylacetate 2 3 dioxygenase (EC 1.13.11.15), no gene assigned.
- 2-Hydroxy-5-carboxymethylmuconate-Semialdehyde + H2O + Nicotinamide adenine dinucleotide → 5-Carboxymethyl-2-hydroxymuconate + 2 H+ + Nicotinamide adenine dinucleotide - reduced in the cytosol. 4 carboxy 2 hydroxymuconate 6 semialdehyde dehydrogenase (EC 1.1.1.312, 1.2.1.60), encoded by k141_106_54 or k141_69_4.
- 5-Carboxymethyl-2-hydroxymuconate → 5-Carboxy-2-oxohept-3-enedioate in the cytosol. 5 carboxymethyl 2 hydroxymuconate delta isomerase (EC 5.3.3.10), no gene assigned.
- 5-Carboxy-2-oxohept-3-enedioate + H+ → 2-Hydroxyhepta-2-4-dienedioate + CO2 in the cytosol. 5 carboxy 2 oxohept 3 enedioate decarboxylation, encoded by k141_22_11.
- 2-Hydroxyhepta-2-4-dienedioate + H2O → 4-Hydroxy-2-ketopimelate in the cytosol. 2hh24dd hydratase, encoded by k141_244_9.
- 4-Hydroxy-2-ketopimelate → Pyruvate + Succinic semialdehyde in the cytosol. 4h2kpi Lyase (EC 4.1.2.52), encoded by k141_153_60.
- 4-Hydroxyphenylacetate + H+ + Nicotinamide adenine dinucleotide - reduced + O2 → 3-4-Dihydroxyphenylacetate + H2O + Nicotinamide adenine dinucleotide in the cytosol. 4 hydroxyphenylacetate 3 monooxygenase nadh (EC 1.14.14.9), encoded by k141_243_128.
- 3-4-Dihydroxyphenylacetate + O2 → 2-Hydroxy-5-carboxymethylmuconate-Semialdehyde + H+ in the cytosol. 3 4 dihydroxyphenylacetate 2 3 dioxygenase (EC 1.13.11.15), no gene assigned.